One subsystem of Model Exported from COBRA Toolbox (emilpaulitz/PCM), a genome-scale metabolic model of Arabidopsis thaliana: 5 reactions and 3 genes.

reaction | equation | compartment | EC | gene rule | PMID
ATP:dTDP phosphotransferase | Adenosine 5-triphosphate + H+, proton + dTDP <=> Adenosine 5-diphosphate + dTTP | chloroplast | 2.7.4.6 | NDPK3 [At4g11010] or NDPK2 [At5g63310] or AT4G23900 [At4g23900] | -
ATP:dTMP phosphotransferase | Adenosine 5-triphosphate + H+, proton + dTMP => Adenosine 5-diphosphate + dTDP | chloroplast | 2.7.4.12, 2.7.4.9 | - | -
dUTP nucleotidohydrolase | H2O, water + H+, proton + dUTP => Diphosphate, Pyrophosphate + dUMP | chloroplast | 3.6.1.23 | unknown gene | -
UTP:formate 2'-oxidoreductase | Formate + Uridine triphosphate + H+, proton => H2O, water + CO2, carbon dioxide + dUTP | chloroplast | 1.1.98.6 | - | -
dCTP aminohydrolase | H2O, water + dCTP => Ammonia + 3 H+, proton + dUTP | chloroplast | 3.5.4.13 | - | -

Subsystem: MetaCyc:pyrimidine deoxyribonucleotides de novo biosynthesis II